Glycerophospholipid metabolism in Saccharomyces cerevisiae S288C
Subsystem of Model Exported from COBRA Toolbox (hongzhonglu/yeast_GEM_multi_omics_analysis), a genome-scale metabolic model of Saccharomyces cerevisiae S288C. It holds 140 reactions and 25 genes.

1. choline kinase (r_0273)
   ATP + choline -> ADP + choline phosphate + H+  (cytoplasm)
   Genes: CKI1 [YLR133W]

2. ethanolamine kinase (r_0368)
   ATP + ethanolamine -> ADP + H+ + O-phosphoethanolamine  (cytoplasm)
   Genes: EKI1 [YDR147W] or CKI1 [YLR133W]

3. phosphoethanolamine cytidyltransferase (r_0885)
   CTP + H+ + O-phosphoethanolamine -> CDP-ethanolamine + diphosphate  (cytoplasm)
   Genes: ECT1 [YGR007W]

4. glycerol-3-phosphate dehydrogenase (NAD) (r_0491)
   dihydroxyacetone phosphate + H+ + NADH -> glycerol 3-phosphate + NAD  (cytoplasm)
   Genes: GPD1 [YDL022W] or GPD2 [YOL059W]

5. acyl dhap reductase (16:1), ER membrane (r_2325)
   H+ + NADPH + acylglycerone phosphate (16:1) -> NADP(+) + 1-acyl-sn-glycerol 3-phosphate (16:1)  (cytoplasm)
   Genes: AYR1 [YIL124W]

6. CDP-diacylglycerol synthase (1-16:0, 2-16:1), ER membrane (r_2432)
   H+ + phosphatidate (1-16:0, 2-16:1) + CTP <-> diphosphate + CDP-diacylglycerol (1-16:0, 2-16:1)  (cytoplasm)
   Genes: CDS1 [YBR029C]

7. PS synthase (1-16:0, 2-16:1), ER membrane (r_2446)
   CDP-diacylglycerol (1-16:0, 2-16:1) + L-serine -> 2 H+ + CMP + phosphatidyl-L-serine (1-16:0, 2-16:1)  (cytoplasm)
   Genes: CHO1 [YER026C]
   Note: model.S(1281,1138) curated (PR #222)

8. CDP-diacylglycerol synthase (1-16:1, 2-16:1), ER membrane (r_2433)
   H+ + phosphatidate (1-16:1, 2-16:1) + CTP <-> diphosphate + CDP-diacylglycerol (1-16:1, 2-16:1)  (cytoplasm)
   Genes: CDS1 [YBR029C]

9. PS synthase (1-16:1, 2-16:1), ER membrane (r_2447)
   CDP-diacylglycerol (1-16:1, 2-16:1) + L-serine -> 2 H+ + CMP + phosphatidyl-L-serine (1-16:1, 2-16:1)  (cytoplasm)
   Genes: CHO1 [YER026C]
   Note: model.S(1281,1139) curated (PR #222)

10. CDP-diacylglycerol synthase (1-18:0, 2-16:1), ER membrane (r_2434)
   H+ + phosphatidate (1-18:0, 2-16:1) + CTP <-> diphosphate + CDP-diacylglycerol (1-18:0, 2-16:1)  (cytoplasm)
   Genes: CDS1 [YBR029C]

11. PS synthase (1-18:0, 2-16:1), ER membrane (r_2448)
   CDP-diacylglycerol (1-18:0, 2-16:1) + L-serine -> 2 H+ + CMP + phosphatidyl-L-serine (1-18:0, 2-16:1)  (cytoplasm)
   Genes: CHO1 [YER026C]
   Note: model.S(1281,1140) curated (PR #222)

12. CDP-diacylglycerol synthase (1-16:0, 2-18:1), ER membrane (r_2436)
   H+ + phosphatidate (1-16:0, 2-18:1) + CTP <-> diphosphate + CDP-diacylglycerol (1-16:0, 2-18:1)  (cytoplasm)
   Genes: CDS1 [YBR029C]

13. PS synthase (1-16:0, 2-18:1), ER membrane (r_2450)
   CDP-diacylglycerol (1-16:0, 2-18:1) + L-serine -> 2 H+ + CMP + phosphatidyl-L-serine (1-16:0, 2-18:1)  (cytoplasm)
   Genes: CHO1 [YER026C]
   Note: model.S(1281,1142) curated (PR #222)

14. CDP-diacylglycerol synthase (1-18:0, 2-18:1), ER membrane (r_2438)
   H+ + phosphatidate (1-18:0, 2-18:1) + CTP <-> diphosphate + CDP-diacylglycerol (1-18:0, 2-18:1)  (cytoplasm)
   Genes: CDS1 [YBR029C]

15. CDP-diacylglycerol synthase (1-16:0, 2-16:1), mitochondrial membrane (r_2440)
   phosphatidate (1-16:0, 2-16:1) + CTP + H+ <-> diphosphate + CDP-diacylglycerol (1-16:0, 2-16:1)  (cytoplasm)
   Genes: CDS1 [YBR029C]

16. phosphatidylglycerolphosphate synthase (1-16:0, 2-16:1), mitochondrial membrane (r_2536)
   CDP-diacylglycerol (1-16:0, 2-16:1) + glycerol 3-phosphate -> CMP + 3-(3-sn-phosphatidyl)-sn-glycerol 1-phosphate (1-16:0, 2-16:1)  (cytoplasm)
   Genes: PGS1 [YCL004W]
   Note: model.S(1588,1228) curated (PR #222)

17. CL synthase (1-16:0, 2-16:1, 3-16:0, 4-16:1), mitochondrial membrane (r_2548)
   CDP-diacylglycerol (1-16:0, 2-16:1) + phosphatidylglycerol (1-16:0, 2-16:1) -> 2 H+ + CMP + cardiolipin (1-16:0, 2-16:1, 3-16:0, 4-16:1)  (cytoplasm)
   Genes: CRD1 [YDL142C]
   Note: model.S(1588,1240) curated (PR #222)

18. CL (1-16:0, 2-16:1, 3-16:0, 4-16:1) phospholipase (3-position), mitochondrial membrane (r_2602)
   H2O + cardiolipin (1-16:0, 2-16:1, 3-16:0, 4-16:1) -> H+ + palmitate + monolysocardiolipin (1-16:0, 2-16:1, 4-16:1)  (cytoplasm)
   Genes: CLD1 [YGR110W]

19. MLCL (1-16:0, 2-16:1, 4-16:1):PC (1-16:1, 2-16:1) acyltransferase, mitochondrial membrane (r_2717)
   monolysocardiolipin (1-16:0, 2-16:1, 4-16:1) + phosphatidylcholine (1-16:1, 2-16:1) <-> cardiolipin (1-16:0, 2-16:1, 3-16:1, 4-16:1) + 1-acylglycerophosphocholine (16:1)  (cytoplasm)
   Genes: TAZ1 [YPR140W]

20. MLCL (2-16:1, 3-16:1, 4-18:1):PC (1-16:1, 2-18:1) acyltransferase, mitochondrial membrane (r_2665)
   monolysocardiolipin (2-16:1, 3-16:1, 4-18:1) + phosphatidylcholine (1-16:1, 2-18:1) <-> cardiolipin (1-18:1, 2-16:1, 3-16:1, 4-18:1) + 1-acylglycerophosphocholine (16:1)  (cytoplasm)
   Genes: TAZ1 [YPR140W]

21. MLCL (2-16:1, 3-16:1, 4-18:1):PC (1-18:1, 2-18:1) acyltransferase, mitochondrial membrane (r_2667)
   monolysocardiolipin (2-16:1, 3-16:1, 4-18:1) + phosphatidylcholine (1-18:1, 2-18:1) <-> cardiolipin (1-18:1, 2-16:1, 3-16:1, 4-18:1) + 1-acylglycerophosphocholine (18:1)  (cytoplasm)
   Genes: TAZ1 [YPR140W]

22. MLCL (1-16:1, 2-16:1, 4-18:1):PC (1-18:1, 2-16:1) acyltransferase, mitochondrial membrane (r_2743)
   monolysocardiolipin (1-16:1, 2-16:1, 4-18:1) + phosphatidylcholine (1-18:1, 2-16:1) <-> cardiolipin (1-16:1, 2-16:1, 3-16:1, 4-18:1) + 1-acylglycerophosphocholine (18:1)  (cytoplasm)
   Genes: TAZ1 [YPR140W]

23. MLCL (1-18:1, 2-16:1, 4-16:1):PC (1-18:1, 2-16:1) acyltransferase, mitochondrial membrane (r_2767)
   monolysocardiolipin (1-18:1, 2-16:1, 4-16:1) + phosphatidylcholine (1-18:1, 2-16:1) <-> cardiolipin (1-18:1, 2-16:1, 3-16:1, 4-16:1) + 1-acylglycerophosphocholine (18:1)  (cytoplasm)
   Genes: TAZ1 [YPR140W]

24. MLCL (1-16:1, 2-18:1, 4-16:1):PC (1-18:1, 2-18:1) acyltransferase, mitochondrial membrane (r_2803)
   monolysocardiolipin (1-16:1, 2-18:1, 4-16:1) + phosphatidylcholine (1-18:1, 2-18:1) <-> cardiolipin (1-16:1, 2-18:1, 3-18:1, 4-16:1) + 1-acylglycerophosphocholine (18:1)  (cytoplasm)
   Genes: TAZ1 [YPR140W]

25. lysoPC acyltransferase (1-18:1, 2-16:1), mitochondrial membrane (r_2818)
   1-acylglycerophosphocholine (18:1) + palmitoleoyl-CoA(4-) -> phosphatidylcholine (1-18:1, 2-16:1) + CoA  (cytoplasm)

26. lysoPC acyltransferase (1-18:1, 2-18:1), mitochondrial membrane (r_2819)
   1-acylglycerophosphocholine (18:1) + oleoyl-CoA -> phosphatidylcholine (1-18:1, 2-18:1) + CoA  (cytoplasm)

27. MLCL (2-18:1, 3-16:0, 4-16:1):PC (1-16:1, 2-16:1) acyltransferase, mitochondrial membrane (r_2669)
   monolysocardiolipin (2-18:1, 3-16:0, 4-16:1) + phosphatidylcholine (1-16:1, 2-16:1) <-> cardiolipin (1-16:1, 2-18:1, 3-16:0, 4-16:1) + 1-acylglycerophosphocholine (16:1)  (cytoplasm)
   Genes: TAZ1 [YPR140W]

28. CL (1-16:1, 2-18:1, 3-16:0, 4-16:1) phospholipase (3-position), mitochondrial membrane (r_2617)
   H2O + cardiolipin (1-16:1, 2-18:1, 3-16:0, 4-16:1) -> H+ + palmitate + monolysocardiolipin (1-16:1, 2-18:1, 4-16:1)  (cytoplasm)
   Genes: CLD1 [YGR110W]

29. lysoPC acyltransferase (1-16:1, 2-16:1), mitochondrial membrane (r_2814)
   1-acylglycerophosphocholine (16:1) + palmitoleoyl-CoA(4-) -> phosphatidylcholine (1-16:1, 2-16:1) + CoA  (cytoplasm)

30. lysoPC acyltransferase (1-16:1, 2-18:1), mitochondrial membrane (r_2815)
   1-acylglycerophosphocholine (16:1) + oleoyl-CoA -> phosphatidylcholine (1-16:1, 2-18:1) + CoA  (cytoplasm)

31. PS synthase (1-18:1, 2-18:1), ER membrane (r_2453)
   CDP-diacylglycerol (1-18:1, 2-18:1) + L-serine -> 2 H+ + CMP + phosphatidyl-L-serine (1-18:1, 2-18:1)  (cytoplasm)
   Genes: CHO1 [YER026C]
   Note: model.S(1281,1145) curated (PR #222)

32. lysoPI acyltransferase (1-18:0, 2-16:1), ER membrane (r_2462)
   stearoyl-CoA + sn-2-acyl-1-lysophosphatidylinositol (16:1) <-> CoA + 1-phosphatidyl-1D-myo-inositol (1-18:0, 2-16:1)  (cytoplasm)
   Genes: CST26 [YBR042C]

33. lysoPI acyltransferase (1-18:0, 2-18:1), ER membrane (r_2463)
   stearoyl-CoA + sn-2-acyl-1-lysophosphatidylinositol (18:1) <-> CoA + 1-phosphatidyl-1D-myo-inositol (1-18:0, 2-18:1)  (cytoplasm)
   Genes: CST26 [YBR042C]

34. PS decarboxylase (1-16:0, 2-16:1), mitochondrial membrane (r_2464)
   phosphatidyl-L-serine (1-16:0, 2-16:1) -> CO2 + phosphatidylethanolamine (1-16:0, 2-16:1)  (cytoplasm)
   Genes: PSD1 [YNL169C]
   Note: model.S(1588,1156) curated (PR #222)

35. PS decarboxylase (1-16:1, 2-16:1), mitochondrial membrane (r_2465)
   phosphatidyl-L-serine (1-16:1, 2-16:1) -> CO2 + phosphatidylethanolamine (1-16:1, 2-16:1)  (cytoplasm)
   Genes: PSD1 [YNL169C]
   Note: model.S(1588,1157) curated (PR #222)

36. PS decarboxylase (1-18:0, 2-16:1), mitochondrial membrane (r_2466)
   phosphatidyl-L-serine (1-18:0, 2-16:1) -> CO2 + phosphatidylethanolamine (1-18:0, 2-16:1)  (cytoplasm)
   Genes: PSD1 [YNL169C]
   Note: model.S(1588,1158) curated (PR #222)

37. PS decarboxylase (1-18:1, 2-16:1), mitochondrial membrane (r_2467)
   phosphatidyl-L-serine (1-18:1, 2-16:1) -> CO2 + phosphatidylethanolamine (1-18:1, 2-16:1)  (cytoplasm)
   Genes: PSD1 [YNL169C]
   Note: model.S(1588,1159) curated (PR #222)

38. PS decarboxylase (1-16:0, 2-18:1), mitochondrial membrane (r_2468)
   phosphatidyl-L-serine (1-16:0, 2-18:1) -> CO2 + phosphatidylethanolamine (1-16:0, 2-18:1)  (cytoplasm)
   Genes: PSD1 [YNL169C]
   Note: model.S(1588,1160) curated (PR #222)

39. PS decarboxylase (1-16:1, 2-18:1), mitochondrial membrane (r_2469)
   phosphatidyl-L-serine (1-16:1, 2-18:1) -> CO2 + phosphatidylethanolamine (1-16:1, 2-18:1)  (cytoplasm)
   Genes: PSD1 [YNL169C]
   Note: model.S(1588,1161) curated (PR #222)

40. PS decarboxylase (1-18:0, 2-18:1), mitochondrial membrane (r_2470)
   phosphatidyl-L-serine (1-18:0, 2-18:1) -> CO2 + phosphatidylethanolamine (1-18:0, 2-18:1)  (cytoplasm)
   Genes: PSD1 [YNL169C]
   Note: model.S(1588,1162) curated (PR #222)

41. PS decarboxylase (1-18:1, 2-18:1), mitochondrial membrane (r_2471)
   phosphatidyl-L-serine (1-18:1, 2-18:1) -> CO2 + phosphatidylethanolamine (1-18:1, 2-18:1)  (cytoplasm)
   Genes: PSD1 [YNL169C]
   Note: model.S(1588,1163) curated (PR #222)

42. PE methyltransferase (1-16:0, 2-16:1), ER membrane (r_2488)
   phosphatidylethanolamine (1-16:0, 2-16:1) + S-adenosyl-L-methionine -> H+ + S-adenosyl-L-homocysteine + phosphatidyl-N-methylethanolamine (1-16:0, 2-16:1)  (cytoplasm)
   Genes: CHO2 [YGR157W] or OPI3 [YJR073C]

43. phosphatidyl-N-methylethanolamine methyltransferase (1-16:0, 2-16:1), ER membrane (r_2496)
   S-adenosyl-L-methionine + phosphatidyl-N-methylethanolamine (1-16:0, 2-16:1) -> H+ + S-adenosyl-L-homocysteine + phosphatidyl-N,N-dimethylethanolamine (1-16:0, 2-16:1)  (cytoplasm)
   Genes: OPI3 [YJR073C]

44. phosphatidyl-N,N-dimethylethanolamine methyltransferase (1-16:0, 2-16:1), ER membrane (r_2504)
   S-adenosyl-L-methionine + phosphatidyl-N,N-dimethylethanolamine (1-16:0, 2-16:1) -> H+ + S-adenosyl-L-homocysteine + phosphatidylcholine (1-16:0, 2-16:1)  (cytoplasm)
   Genes: OPI3 [YJR073C]

45. PE methyltransferase (1-16:1, 2-16:1), ER membrane (r_2489)
   S-adenosyl-L-methionine + phosphatidylethanolamine (1-16:1, 2-16:1) -> H+ + S-adenosyl-L-homocysteine + phosphatidyl-N-methylethanolamine (1-16:1, 2-16:1)  (cytoplasm)
   Genes: CHO2 [YGR157W] or OPI3 [YJR073C]

46. phosphatidyl-N-methylethanolamine methyltransferase (1-16:1, 2-16:1), ER membrane (r_2497)
   S-adenosyl-L-methionine + phosphatidyl-N-methylethanolamine (1-16:1, 2-16:1) -> H+ + S-adenosyl-L-homocysteine + phosphatidyl-N,N-dimethylethanolamine (1-16:1, 2-16:1)  (cytoplasm)
   Genes: OPI3 [YJR073C]

47. phosphatidyl-N,N-dimethylethanolamine methyltransferase (1-16:1, 2-16:1), ER membrane (r_2505)
   S-adenosyl-L-methionine + phosphatidyl-N,N-dimethylethanolamine (1-16:1, 2-16:1) -> H+ + S-adenosyl-L-homocysteine + phosphatidylcholine (1-16:1, 2-16:1)  (cytoplasm)
   Genes: OPI3 [YJR073C]

48. PE methyltransferase (1-18:1, 2-16:1), ER membrane (r_2491)
   S-adenosyl-L-methionine + phosphatidylethanolamine (1-18:1, 2-16:1) -> H+ + S-adenosyl-L-homocysteine + phosphatidyl-N-methylethanolamine (1-18:1, 2-16:1)  (cytoplasm)
   Genes: CHO2 [YGR157W] or OPI3 [YJR073C]

49. phosphatidyl-N-methylethanolamine methyltransferase (1-18:1, 2-16:1), ER membrane (r_2499)
   S-adenosyl-L-methionine + phosphatidyl-N-methylethanolamine (1-18:1, 2-16:1) -> H+ + S-adenosyl-L-homocysteine + phosphatidyl-N,N-dimethylethanolamine (1-18:1, 2-16:1)  (cytoplasm)
   Genes: OPI3 [YJR073C]

50. phosphatidyl-N,N-dimethylethanolamine methyltransferase (1-18:1, 2-16:1), ER membrane (r_2507)
   S-adenosyl-L-methionine + phosphatidyl-N,N-dimethylethanolamine (1-18:1, 2-16:1) -> H+ + S-adenosyl-L-homocysteine + phosphatidylcholine (1-18:1, 2-16:1)  (cytoplasm)
   Genes: OPI3 [YJR073C]

51. PE methyltransferase (1-16:0, 2-18:1), ER membrane (r_2492)
   S-adenosyl-L-methionine + phosphatidylethanolamine (1-16:0, 2-18:1) -> H+ + S-adenosyl-L-homocysteine + phosphatidyl-N-methylethanolamine (1-16:0, 2-18:1)  (cytoplasm)
   Genes: CHO2 [YGR157W] or OPI3 [YJR073C]

52. phosphatidyl-N-methylethanolamine methyltransferase (1-16:0, 2-18:1), ER membrane (r_2500)
   S-adenosyl-L-methionine + phosphatidyl-N-methylethanolamine (1-16:0, 2-18:1) -> H+ + S-adenosyl-L-homocysteine + phosphatidyl-N,N-dimethylethanolamine (1-16:0, 2-18:1)  (cytoplasm)
   Genes: OPI3 [YJR073C]

53. phosphatidyl-N,N-dimethylethanolamine methyltransferase (1-16:0, 2-18:1), ER membrane (r_2508)
   S-adenosyl-L-methionine + phosphatidyl-N,N-dimethylethanolamine (1-16:0, 2-18:1) -> H+ + S-adenosyl-L-homocysteine + phosphatidylcholine (1-16:0, 2-18:1)  (cytoplasm)
   Genes: OPI3 [YJR073C]

54. PE methyltransferase (1-16:1, 2-18:1), ER membrane (r_2493)
   S-adenosyl-L-methionine + phosphatidylethanolamine (1-16:1, 2-18:1) -> H+ + S-adenosyl-L-homocysteine + phosphatidyl-N-methylethanolamine (1-16:1, 2-18:1)  (cytoplasm)
   Genes: CHO2 [YGR157W] or OPI3 [YJR073C]

55. phosphatidyl-N-methylethanolamine methyltransferase (1-16:1, 2-18:1), ER membrane (r_2501)
   S-adenosyl-L-methionine + phosphatidyl-N-methylethanolamine (1-16:1, 2-18:1) -> H+ + S-adenosyl-L-homocysteine + phosphatidyl-N,N-dimethylethanolamine (1-16:1, 2-18:1)  (cytoplasm)
   Genes: OPI3 [YJR073C]

56. phosphatidyl-N,N-dimethylethanolamine methyltransferase (1-16:1, 2-18:1), ER membrane (r_2509)
   S-adenosyl-L-methionine + phosphatidyl-N,N-dimethylethanolamine (1-16:1, 2-18:1) -> H+ + S-adenosyl-L-homocysteine + phosphatidylcholine (1-16:1, 2-18:1)  (cytoplasm)
   Genes: OPI3 [YJR073C]

57. PE methyltransferase (1-18:0, 2-18:1), ER membrane (r_2494)
   S-adenosyl-L-methionine + phosphatidylethanolamine (1-18:0, 2-18:1) -> H+ + S-adenosyl-L-homocysteine + phosphatidyl-N-methylethanolamine (1-18:0, 2-18:1)  (cytoplasm)
   Genes: CHO2 [YGR157W] or OPI3 [YJR073C]

58. phosphatidyl-N-methylethanolamine methyltransferase (1-18:0, 2-18:1), ER membrane (r_2502)
   S-adenosyl-L-methionine + phosphatidyl-N-methylethanolamine (1-18:0, 2-18:1) -> H+ + S-adenosyl-L-homocysteine + phosphatidyl-N,N-dimethylethanolamine (1-18:0, 2-18:1)  (cytoplasm)
   Genes: OPI3 [YJR073C]

59. phosphatidyl-N,N-dimethylethanolamine methyltransferase (1-18:0, 2-18:1), ER membrane (r_2510)
   S-adenosyl-L-methionine + phosphatidyl-N,N-dimethylethanolamine (1-18:0, 2-18:1) -> H+ + S-adenosyl-L-homocysteine + phosphatidylcholine (1-18:0, 2-18:1)  (cytoplasm)
   Genes: OPI3 [YJR073C]

60. PE methyltransferase (1-18:1, 2-18:1), ER membrane (r_2495)
   S-adenosyl-L-methionine + phosphatidylethanolamine (1-18:1, 2-18:1) -> H+ + S-adenosyl-L-homocysteine + phosphatidyl-N-methylethanolamine (1-18:1, 2-18:1)  (cytoplasm)
   Genes: CHO2 [YGR157W] or OPI3 [YJR073C]

61. phosphatidyl-N-methylethanolamine methyltransferase (1-18:1, 2-18:1), ER membrane (r_2503)
   S-adenosyl-L-methionine + phosphatidyl-N-methylethanolamine (1-18:1, 2-18:1) -> H+ + S-adenosyl-L-homocysteine + phosphatidyl-N,N-dimethylethanolamine (1-18:1, 2-18:1)  (cytoplasm)
   Genes: OPI3 [YJR073C]

62. phosphatidyl-N,N-dimethylethanolamine methyltransferase (1-18:1, 2-18:1), ER membrane (r_2511)
   S-adenosyl-L-methionine + phosphatidyl-N,N-dimethylethanolamine (1-18:1, 2-18:1) -> H+ + S-adenosyl-L-homocysteine + phosphatidylcholine (1-18:1, 2-18:1)  (cytoplasm)
   Genes: OPI3 [YJR073C]

63. ethanolaminephosphotransferase (1-18:0, 2-16:1), ER membrane (r_2522)
   diglyceride (1-18:0, 2-16:1) + CDP-ethanolamine -> H+ + CMP + phosphatidylethanolamine (1-18:0, 2-16:1)  (cytoplasm)
   Genes: EPT1 [YHR123W]

64. PE methyltransferase (1-18:0, 2-16:1), ER membrane (r_2490)
   S-adenosyl-L-methionine + phosphatidylethanolamine (1-18:0, 2-16:1) -> H+ + S-adenosyl-L-homocysteine + phosphatidyl-N-methylethanolamine (1-18:0, 2-16:1)  (cytoplasm)
   Genes: CHO2 [YGR157W] or OPI3 [YJR073C]

65. phosphatidyl-N-methylethanolamine methyltransferase (1-18:0, 2-16:1), ER membrane (r_2498)
   S-adenosyl-L-methionine + phosphatidyl-N-methylethanolamine (1-18:0, 2-16:1) -> H+ + S-adenosyl-L-homocysteine + phosphatidyl-N,N-dimethylethanolamine (1-18:0, 2-16:1)  (cytoplasm)
   Genes: OPI3 [YJR073C]

66. phosphatidyl-N,N-dimethylethanolamine methyltransferase (1-18:0, 2-16:1), ER membrane (r_2506)
   S-adenosyl-L-methionine + phosphatidyl-N,N-dimethylethanolamine (1-18:0, 2-16:1) -> H+ + S-adenosyl-L-homocysteine + phosphatidylcholine (1-18:0, 2-16:1)  (cytoplasm)
   Genes: OPI3 [YJR073C]

67. cholinephosphotransferase (1-16:0, 2-16:1), ER membrane (r_2528)
   diglyceride (1-16:0, 2-16:1) + CDP-choline -> H+ + CMP + phosphatidylcholine (1-16:0, 2-16:1)  (cytoplasm)
   Genes: EPT1 [YHR123W] or CPT1 [YNL130C]

68. cholinephosphotransferase (1-16:1, 2-16:1), ER membrane (r_2529)
   diglyceride (1-16:1, 2-16:1) + CDP-choline -> H+ + CMP + phosphatidylcholine (1-16:1, 2-16:1)  (cytoplasm)
   Genes: EPT1 [YHR123W] or CPT1 [YNL130C]

69. cholinephosphotransferase (1-18:0, 2-16:1), ER membrane (r_2530)
   diglyceride (1-18:0, 2-16:1) + CDP-choline -> H+ + CMP + phosphatidylcholine (1-18:0, 2-16:1)  (cytoplasm)
   Genes: EPT1 [YHR123W] or CPT1 [YNL130C]

70. cholinephosphotransferase (1-18:1, 2-16:1), ER membrane (r_2531)
   diglyceride (1-18:1, 2-16:1) + CDP-choline -> H+ + CMP + phosphatidylcholine (1-18:1, 2-16:1)  (cytoplasm)
   Genes: EPT1 [YHR123W] or CPT1 [YNL130C]

71. cholinephosphotransferase (1-16:0, 2-18:1), ER membrane (r_2532)
   diglyceride (1-16:0, 2-18:1) + CDP-choline -> H+ + CMP + phosphatidylcholine (1-16:0, 2-18:1)  (cytoplasm)
   Genes: EPT1 [YHR123W] or CPT1 [YNL130C]

72. cholinephosphotransferase (1-16:1, 2-18:1), ER membrane (r_2533)
   diglyceride (1-16:1, 2-18:1) + CDP-choline -> H+ + CMP + phosphatidylcholine (1-16:1, 2-18:1)  (cytoplasm)
   Genes: EPT1 [YHR123W] or CPT1 [YNL130C]

73. cholinephosphotransferase (1-18:0, 2-18:1), ER membrane (r_2534)
   diglyceride (1-18:0, 2-18:1) + CDP-choline -> H+ + CMP + phosphatidylcholine (1-18:0, 2-18:1)  (cytoplasm)
   Genes: EPT1 [YHR123W] or CPT1 [YNL130C]

74. cholinephosphotransferase (1-18:1, 2-18:1), ER membrane (r_2535)
   diglyceride (1-18:1, 2-18:1) + CDP-choline -> H+ + CMP + phosphatidylcholine (1-18:1, 2-18:1)  (cytoplasm)
   Genes: EPT1 [YHR123W] or CPT1 [YNL130C]

75. CL (1-16:0, 2-18:1, 3-16:0, 4-16:1) phospholipase (1-position), mitochondrial membrane (r_2596)
   H2O + cardiolipin (1-16:0, 2-18:1, 3-16:0, 4-16:1) -> H+ + palmitate + monolysocardiolipin (2-18:1, 3-16:0, 4-16:1)  (cytoplasm)
   Genes: CLD1 [YGR110W]

76. CL (1-16:0, 2-16:1, 3-18:0, 4-16:1) phospholipase (3-position), mitochondrial membrane (r_2603)
   H2O + cardiolipin (1-16:0, 2-16:1, 3-18:0, 4-16:1) -> H+ + stearate + monolysocardiolipin (1-16:0, 2-16:1, 4-16:1)  (cytoplasm)
   Genes: CLD1 [YGR110W]

77. LPC phospholipase B (16:1), ER membrane (r_3031)
   H2O + 1-acylglycerophosphocholine (16:1) -> H+ + palmitoleate + sn-glycero-3-phosphocholine  (cytoplasm)
   Genes: NTE1 [YML059C]

78. PC phospholipase B (1-16:0, 2-16:1), cell envelope (r_3034)
   phosphatidylcholine (1-16:0, 2-16:1) + H2O -> H+ + 1-acylglycerophosphocholine (16:0) + palmitoleate  (cytoplasm)
   Genes: PLB1 [YMR008C]

79. LPC phospholipase B (16:0), cell envelope (r_3042)
   H2O + 1-acylglycerophosphocholine (16:0) -> H+ + sn-glycero-3-phosphocholine + palmitate  (cytoplasm)
   Genes: PLB1 [YMR008C]

80. PC phospholipase B (1-16:1, 2-16:1), cell envelope (r_3035)
   H2O + phosphatidylcholine (1-16:1, 2-16:1) -> H+ + palmitoleate + 1-acylglycerophosphocholine (16:1)  (cytoplasm)
   Genes: PLB1 [YMR008C]

81. LPC phospholipase B (16:1), cell envelope (r_3043)
   H2O + 1-acylglycerophosphocholine (16:1) -> H+ + sn-glycero-3-phosphocholine + palmitoleate  (cytoplasm)
   Genes: PLB1 [YMR008C]

82. PC phospholipase B (1-18:0, 2-16:1), cell envelope (r_3036)
   H2O + phosphatidylcholine (1-18:0, 2-16:1) -> H+ + palmitoleate + 1-acylglycerophosphocholine (18:0)  (cytoplasm)
   Genes: PLB1 [YMR008C]

83. LPC phospholipase B (18:0), cell envelope (r_3044)
   H2O + 1-acylglycerophosphocholine (18:0) -> H+ + sn-glycero-3-phosphocholine + stearate  (cytoplasm)
   Genes: PLB1 [YMR008C]

84. PC phospholipase B (1-18:1, 2-16:1), cell envelope (r_3037)
   H2O + phosphatidylcholine (1-18:1, 2-16:1) -> H+ + palmitoleate + 1-acylglycerophosphocholine (18:1)  (cytoplasm)
   Genes: PLB1 [YMR008C]

85. LPC phospholipase B (18:1), cell envelope (r_3045)
   H2O + 1-acylglycerophosphocholine (18:1) -> H+ + sn-glycero-3-phosphocholine + oleate  (cytoplasm)
   Genes: PLB1 [YMR008C]

86. PC phospholipase B (1-16:0, 2-18:1), cell envelope (r_3038)
   H2O + phosphatidylcholine (1-16:0, 2-18:1) -> H+ + 1-acylglycerophosphocholine (16:0) + oleate  (cytoplasm)
   Genes: PLB1 [YMR008C]

87. PC phospholipase B (1-16:1, 2-18:1), cell envelope (r_3039)
   H2O + phosphatidylcholine (1-16:1, 2-18:1) -> H+ + 1-acylglycerophosphocholine (16:1) + oleate  (cytoplasm)
   Genes: PLB1 [YMR008C]

88. PC phospholipase B (1-18:0, 2-18:1), cell envelope (r_3040)
   H2O + phosphatidylcholine (1-18:0, 2-18:1) -> H+ + 1-acylglycerophosphocholine (18:0) + oleate  (cytoplasm)
   Genes: PLB1 [YMR008C]

89. PC phospholipase B (1-18:1, 2-18:1), cell envelope (r_3041)
   H2O + phosphatidylcholine (1-18:1, 2-18:1) -> H+ + 1-acylglycerophosphocholine (18:1) + oleate  (cytoplasm)
   Genes: PLB1 [YMR008C]

90. PE phospholipase B (1-16:0, 2-16:1), cell envelope (r_3046)
   H2O + phosphatidylethanolamine (1-16:0, 2-16:1) -> H+ + palmitoleate + 1-acylglycerophosphoethanolamine (16:0)  (cytoplasm)
   Genes: PLB2 [YMR006C] or PLB1 [YMR008C]

91. LPE phospholipase B (16:0), cell envelope (r_3054)
   H2O + 1-acylglycerophosphoethanolamine (16:0) -> H+ + palmitate + sn-glycero-3-phosphoethanolamine  (cytoplasm)
   Genes: PLB2 [YMR006C] or PLB1 [YMR008C]

92. PE phospholipase B (1-16:1, 2-16:1), cell envelope (r_3047)
   H2O + phosphatidylethanolamine (1-16:1, 2-16:1) -> H+ + palmitoleate + 1-acylglycerophosphoethanolamine (16:1)  (cytoplasm)
   Genes: PLB2 [YMR006C] or PLB1 [YMR008C]

93. LPE phospholipase B (16:1), cell envelope (r_3055)
   H2O + 1-acylglycerophosphoethanolamine (16:1) -> H+ + palmitoleate + sn-glycero-3-phosphoethanolamine  (cytoplasm)
   Genes: PLB2 [YMR006C] or PLB1 [YMR008C]

94. PE phospholipase B (1-18:0, 2-16:1), cell envelope (r_3048)
   H2O + phosphatidylethanolamine (1-18:0, 2-16:1) -> H+ + palmitoleate + 1-acylglycerophosphoethanolamine (18:0)  (cytoplasm)
   Genes: PLB2 [YMR006C] or PLB1 [YMR008C]

95. LPE phospholipase B (18:0), cell envelope (r_3056)
   H2O + 1-acylglycerophosphoethanolamine (18:0) -> H+ + stearate + sn-glycero-3-phosphoethanolamine  (cytoplasm)
   Genes: PLB2 [YMR006C] or PLB1 [YMR008C]

96. PE phospholipase B (1-18:1, 2-16:1), cell envelope (r_3049)
   H2O + phosphatidylethanolamine (1-18:1, 2-16:1) -> H+ + palmitoleate + 1-acylglycerophosphoethanolamine (18:1)  (cytoplasm)
   Genes: PLB2 [YMR006C] or PLB1 [YMR008C]

97. LPE phospholipase B (18:1), cell envelope (r_3057)
   H2O + 1-acylglycerophosphoethanolamine (18:1) -> H+ + oleate + sn-glycero-3-phosphoethanolamine  (cytoplasm)
   Genes: PLB2 [YMR006C] or PLB1 [YMR008C]

98. PE phospholipase B (1-16:0, 2-18:1), cell envelope (r_3050)
   H2O + phosphatidylethanolamine (1-16:0, 2-18:1) -> H+ + oleate + 1-acylglycerophosphoethanolamine (16:0)  (cytoplasm)
   Genes: PLB2 [YMR006C] or PLB1 [YMR008C]

99. PE phospholipase B (1-16:1, 2-18:1), cell envelope (r_3051)
   H2O + phosphatidylethanolamine (1-16:1, 2-18:1) -> H+ + oleate + 1-acylglycerophosphoethanolamine (16:1)  (cytoplasm)
   Genes: PLB2 [YMR006C] or PLB1 [YMR008C]

100. PE phospholipase B (1-18:0, 2-18:1), cell envelope (r_3052)
   H2O + phosphatidylethanolamine (1-18:0, 2-18:1) -> H+ + oleate + 1-acylglycerophosphoethanolamine (18:0)  (cytoplasm)
   Genes: PLB2 [YMR006C] or PLB1 [YMR008C]

101. PE phospholipase B (1-18:1, 2-18:1), cell envelope (r_3053)
   H2O + phosphatidylethanolamine (1-18:1, 2-18:1) -> H+ + oleate + 1-acylglycerophosphoethanolamine (18:1)  (cytoplasm)
   Genes: PLB2 [YMR006C] or PLB1 [YMR008C]

102. PS phospholipase B (1-16:0, 2-16:1), cell envelope (r_3058)
   H2O + phosphatidyl-L-serine (1-16:0, 2-16:1) -> H+ + palmitoleate + 1-acylglycerophosphoserine (16:0)  (cytoplasm)
   Genes: PLB2 [YMR006C] or PLB3 [YOL011W]

103. LPS phospholipase B (16:0), cell envelope (r_3066)
   H2O + 1-acylglycerophosphoserine (16:0) -> H+ + palmitate + sn-glycero-3-phosphoserine  (cytoplasm)
   Genes: PLB2 [YMR006C] or PLB3 [YOL011W]

104. PS phospholipase B (1-16:1, 2-16:1), cell envelope (r_3059)
   H2O + phosphatidyl-L-serine (1-16:1, 2-16:1) -> H+ + palmitoleate + 1-acylglycerophosphoserine (16:1)  (cytoplasm)
   Genes: PLB2 [YMR006C] or PLB3 [YOL011W]

105. LPS phospholipase B (16:1), cell envelope (r_3067)
   H2O + 1-acylglycerophosphoserine (16:1) -> H+ + palmitoleate + sn-glycero-3-phosphoserine  (cytoplasm)
   Genes: PLB2 [YMR006C] or PLB3 [YOL011W]

106. PS phospholipase B (1-18:0, 2-16:1), cell envelope (r_3060)
   H2O + phosphatidyl-L-serine (1-18:0, 2-16:1) -> H+ + palmitoleate + 1-acylglycerophosphoserine (18:0)  (cytoplasm)
   Genes: PLB2 [YMR006C] or PLB3 [YOL011W]

107. LPS phospholipase B (18:0), cell envelope (r_3068)
   H2O + 1-acylglycerophosphoserine (18:0) -> H+ + stearate + sn-glycero-3-phosphoserine  (cytoplasm)
   Genes: PLB2 [YMR006C] or PLB3 [YOL011W]

108. PS phospholipase B (1-18:1, 2-16:1), cell envelope (r_3061)
   H2O + phosphatidyl-L-serine (1-18:1, 2-16:1) -> H+ + palmitoleate + 1-acylglycerophosphoserine (18:1)  (cytoplasm)
   Genes: PLB2 [YMR006C] or PLB3 [YOL011W]

109. LPS phospholipase B (18:1), cell envelope (r_3069)
   H2O + 1-acylglycerophosphoserine (18:1) -> H+ + oleate + sn-glycero-3-phosphoserine  (cytoplasm)
   Genes: PLB2 [YMR006C] or PLB3 [YOL011W]

110. PS phospholipase B (1-16:0, 2-18:1), cell envelope (r_3062)
   H2O + phosphatidyl-L-serine (1-16:0, 2-18:1) -> H+ + oleate + 1-acylglycerophosphoserine (16:0)  (cytoplasm)
   Genes: PLB2 [YMR006C] or PLB3 [YOL011W]

111. PS phospholipase B (1-16:1, 2-18:1), cell envelope (r_3063)
   H2O + phosphatidyl-L-serine (1-16:1, 2-18:1) -> H+ + oleate + 1-acylglycerophosphoserine (16:1)  (cytoplasm)
   Genes: PLB2 [YMR006C] or PLB3 [YOL011W]

112. PS phospholipase B (1-18:0, 2-18:1), cell envelope (r_3064)
   H2O + phosphatidyl-L-serine (1-18:0, 2-18:1) -> H+ + oleate + 1-acylglycerophosphoserine (18:0)  (cytoplasm)
   Genes: PLB2 [YMR006C] or PLB3 [YOL011W]

113. PS phospholipase B (1-18:1, 2-18:1), cell envelope (r_3065)
   H2O + phosphatidyl-L-serine (1-18:1, 2-18:1) -> H+ + oleate + 1-acylglycerophosphoserine (18:1)  (cytoplasm)
   Genes: PLB2 [YMR006C] or PLB3 [YOL011W]

114. PI phospholipase B (1-16:1, 2-16:1), cell envelope (r_3071)
   1-phosphatidyl-1D-myo-inositol (1-16:1, 2-16:1) + H2O -> H+ + palmitoleate + 1-acylglycerophosphoinositol (16:1)  (cytoplasm)
   Genes: PLB3 [YOL011W]

115. PI phospholipase B (1-16:0, 2-18:1), cell envelope (r_3074)
   1-phosphatidyl-1D-myo-inositol (1-16:0, 2-18:1) + H2O -> H+ + oleate + 1-acylglycerophosphoinositol (16:0)  (cytoplasm)
   Genes: PLB3 [YOL011W]

116. LPI phospholipase B (16:0), cell envelope (r_3078)
   H2O + 1-acylglycerophosphoinositol (16:0) -> 2 H+ + palmitate + 1-(sn-glycero-3-phospho)-1D-myo-inositol  (cytoplasm)
   Genes: PLB3 [YOL011W]
   Note: model.S(600,1752) curated (PR #222)

117. PI phospholipase B (1-18:0, 2-18:1), cell envelope (r_3076)
   1-phosphatidyl-1D-myo-inositol (1-18:0, 2-18:1) + H2O -> H+ + oleate + 1-acylglycerophosphoinositol (18:0)  (cytoplasm)
   Genes: PLB3 [YOL011W]

118. PG phospholipase C (1-16:1, 2-18:1), mitochondrial membrane (r_3103)
   H2O + phosphatidylglycerol (1-16:1, 2-18:1) -> 2 H+ + glycerol 3-phosphate + diglyceride (1-16:1, 2-18:1)  (cytoplasm)
   Genes: PGC1 [YPL206C]
   Note: model.S(1588,1777) curated (PR #222)

119. phosphatidylglycerolphosphate synthase (1-18:0, 2-16:1), mitochondrial membrane (r_2538)
   CDP-diacylglycerol (1-18:0, 2-16:1) + glycerol 3-phosphate -> CMP + 3-(3-sn-phosphatidyl)-sn-glycerol 1-phosphate (1-18:0, 2-16:1)  (cytoplasm)
   Genes: PGS1 [YCL004W]
   Note: model.S(1588,1230) curated (PR #222)

120. PGP phosphatase (1-18:0, 2-16:1), mitochondrial membrane (r_2544)
   3-(3-sn-phosphatidyl)-sn-glycerol 1-phosphate (1-18:0, 2-16:1) + H2O -> 2 H+ + phosphate + phosphatidylglycerol (1-18:0, 2-16:1)  (cytoplasm)
   Genes: GEP4 [YHR100C]
   Note: model.S(1588,1236) curated (PR #222)

121. CL synthase (1-18:1, 2-16:1, 3-18:0, 4-16:1), mitochondrial membrane (r_2568)
   CDP-diacylglycerol (1-18:1, 2-16:1) + phosphatidylglycerol (1-18:0, 2-16:1) -> 2 H+ + CMP + cardiolipin (1-18:1, 2-16:1, 3-18:0, 4-16:1)  (cytoplasm)
   Genes: CRD1 [YDL142C]
   Note: model.S(1588,1260) curated (PR #222)

122. phosphatidylglycerolphosphate synthase (1-16:0, 2-18:1), mitochondrial membrane (r_2540)
   CDP-diacylglycerol (1-16:0, 2-18:1) + glycerol 3-phosphate -> CMP + 3-(3-sn-phosphatidyl)-sn-glycerol 1-phosphate (1-16:0, 2-18:1)  (cytoplasm)
   Genes: PGS1 [YCL004W]
   Note: model.S(1588,1232) curated (PR #222)

123. PGP phosphatase (1-16:0, 2-18:1), mitochondrial membrane (r_2546)
   3-(3-sn-phosphatidyl)-sn-glycerol 1-phosphate (1-16:0, 2-18:1) + H2O -> 2 H+ + phosphate + phosphatidylglycerol (1-16:0, 2-18:1)  (cytoplasm)
   Genes: GEP4 [YHR100C]
   Note: model.S(1588,1238) curated (PR #222)

124. CL synthase (1-16:0, 2-18:1, 3-16:0, 4-18:1), mitochondrial membrane (r_2576)
   CDP-diacylglycerol (1-16:0, 2-18:1) + phosphatidylglycerol (1-16:0, 2-18:1) -> 2 H+ + CMP + cardiolipin (1-16:0, 2-18:1, 3-16:0, 4-18:1)  (cytoplasm)
   Genes: CRD1 [YDL142C]
   Note: model.S(1588,1268) curated (PR #222)

125. CL (1-16:0, 2-18:1, 3-16:0, 4-18:1) phospholipase (3-position), mitochondrial membrane (r_2616)
   H2O + cardiolipin (1-16:0, 2-18:1, 3-16:0, 4-18:1) -> H+ + palmitate + monolysocardiolipin (1-16:0, 2-18:1, 4-18:1)  (cytoplasm)
   Genes: CLD1 [YGR110W]

126. PC phospholipase D (1-16:0, 2-16:1), cell envelope (r_3104)
   H+ + phosphatidylcholine (1-16:0, 2-16:1) + H2O -> choline + phosphatidate (1-16:0, 2-16:1)  (cytoplasm)
   Genes: SPO14 [YKR031C]
   Note: model.S(600,1778) curated (PR #222)

127. PC phospholipase D (1-16:1, 2-16:1), cell envelope (r_3105)
   H+ + H2O + phosphatidylcholine (1-16:1, 2-16:1) -> choline + phosphatidate (1-16:1, 2-16:1)  (cytoplasm)
   Genes: SPO14 [YKR031C]
   Note: model.S(600,1779) curated (PR #222)

128. PC phospholipase D (1-18:0, 2-16:1), cell envelope (r_3106)
   H+ + H2O + phosphatidylcholine (1-18:0, 2-16:1) -> choline + phosphatidate (1-18:0, 2-16:1)  (cytoplasm)
   Genes: SPO14 [YKR031C]
   Note: model.S(600,1780) curated (PR #222)

129. PC phospholipase D (1-18:1, 2-16:1), cell envelope (r_3107)
   H+ + H2O + phosphatidylcholine (1-18:1, 2-16:1) -> choline + phosphatidate (1-18:1, 2-16:1)  (cytoplasm)
   Genes: SPO14 [YKR031C]
   Note: model.S(600,1781) curated (PR #222)

130. PC phospholipase D (1-16:0, 2-18:1), cell envelope (r_3108)
   H+ + H2O + phosphatidylcholine (1-16:0, 2-18:1) -> choline + phosphatidate (1-16:0, 2-18:1)  (cytoplasm)
   Genes: SPO14 [YKR031C]
   Note: model.S(600,1782) curated (PR #222)

131. PC phospholipase D (1-16:1, 2-18:1), cell envelope (r_3109)
   H+ + H2O + phosphatidylcholine (1-16:1, 2-18:1) -> choline + phosphatidate (1-16:1, 2-18:1)  (cytoplasm)
   Genes: SPO14 [YKR031C]
   Note: model.S(600,1783) curated (PR #222)

132. PC phospholipase D (1-18:0, 2-18:1), cell envelope (r_3110)
   H+ + H2O + phosphatidylcholine (1-18:0, 2-18:1) -> choline + phosphatidate (1-18:0, 2-18:1)  (cytoplasm)
   Genes: SPO14 [YKR031C]
   Note: model.S(600,1784) curated (PR #222)

133. PC phospholipase D (1-18:1, 2-18:1), cell envelope (r_3111)
   H+ + H2O + phosphatidylcholine (1-18:1, 2-18:1) -> choline + phosphatidate (1-18:1, 2-18:1)  (cytoplasm)
   Genes: SPO14 [YKR031C]
   Note: model.S(600,1785) curated (PR #222)

134. CL (1-16:1, 2-16:1, 3-16:0, 4-18:1) phospholipase (3-position), mitochondrial membrane (r_2607)
   H2O + cardiolipin (1-16:1, 2-16:1, 3-16:0, 4-18:1) -> H+ + palmitate + monolysocardiolipin (1-16:1, 2-16:1, 4-18:1)  (cytoplasm)
   Genes: CLD1 [YGR110W]

135. MLCL (2-16:1, 3-16:1, 4-16:1):PC (1-18:0, 2-16:1) acyltransferase, mitochondrial membrane (r_2630)
   monolysocardiolipin (2-16:1, 3-16:1, 4-16:1) + phosphatidylcholine (1-18:0, 2-16:1) <-> cardiolipin (1-16:1, 2-16:1, 3-16:1, 4-16:1) + 1-acylglycerophosphocholine (18:0)  (cytoplasm)
   Genes: TAZ1 [YPR140W]

136. lysoPC acyltransferase (1-18:0, 2-16:1), mitochondrial membrane (r_2816)
   1-acylglycerophosphocholine (18:0) + palmitoleoyl-CoA(4-) -> phosphatidylcholine (1-18:0, 2-16:1) + CoA  (cytoplasm)

137. lysoPC acyltransferase (1-18:0, 2-18:1), mitochondrial membrane (r_2817)
   1-acylglycerophosphocholine (18:0) + oleoyl-CoA -> phosphatidylcholine (1-18:0, 2-18:1) + CoA  (cytoplasm)

138. MLCL (2-16:1, 3-16:0, 4-18:1):PC (1-16:0, 2-16:1) acyltransferase, mitochondrial membrane (r_2652)
   monolysocardiolipin (2-16:1, 3-16:0, 4-18:1) + phosphatidylcholine (1-16:0, 2-16:1) <-> cardiolipin (1-16:1, 2-16:1, 3-16:0, 4-18:1) + 1-acylglycerophosphocholine (16:0)  (cytoplasm)
   Genes: TAZ1 [YPR140W]

139. lysoPC acyltransferase (1-16:0, 2-16:1), mitochondrial membrane (r_2812)
   1-acylglycerophosphocholine (16:0) + palmitoleoyl-CoA(4-) -> phosphatidylcholine (1-16:0, 2-16:1) + CoA  (cytoplasm)

140. lysoPC acyltransferase (1-16:0, 2-18:1), mitochondrial membrane (r_2813)
   1-acylglycerophosphocholine (16:0) + oleoyl-CoA -> phosphatidylcholine (1-16:0, 2-18:1) + CoA  (cytoplasm)

Genes: CKI1, EKI1, GPD1, GPD2, ECT1, AYR1, CDS1, CHO1, CST26, PSD1, CHO2, OPI3, EPT1, CPT1, PGS1, GEP4, CRD1, CLD1, TAZ1, NTE1, PLB1, PLB2, PLB3, PGC1, SPO14